One subsystem of AGORA 1.03 Lactobacillus coleohominis 101-4-CHN, a genome-scale metabolic model of Lactobacillus coleohominis 101-4-CHN: 143 reactions and 117 genes.

- ATP + H2O → ADP + H+ + phosphate in the cytosol. Demand for ATP, Cytosolic, encoded by g.2455.peg.165 or g.2455.peg.775.
- → DNA replication in the cytosol. DNA replication, encoded by (g.2455.peg.1635 or g.2455.peg.129) and g.2455.peg.1080 and g.2455.peg.508 and g.2455.peg.256 and g.2455.peg.962 and (g.2455.peg.1467 or g.2455.peg.202) and g.2455.peg.454 and g.2455.peg.212 and unknown gene and g.2455.peg.108 and unknown gene and g.2455.peg.940 and g.2455.peg.1161 and g.2455.peg.66 and g.2455.peg.225 and g.2455.peg.1594 and g.2455.peg.1272 and g.2455.peg.44 and unknown gene and g.2455.peg.322 and g.2455.peg.1364 and g.2455.peg.534 and g.2455.peg.856.
- → Protein biosynthesis in the cytosol. Protein biosynthesis, encoded by g.2455.peg.1290 and g.2455.peg.922 and (g.2455.peg.298 or g.2455.peg.1688) and g.2455.peg.1431 and g.2455.peg.410 and g.2455.peg.1397 and g.2455.peg.1027 and g.2455.peg.931 and g.2455.peg.1322 and g.2455.peg.469 and g.2455.peg.61 and g.2455.peg.697 and g.2455.peg.227 and (g.2455.peg.1085 or g.2455.peg.758 or g.2455.peg.956) and g.2455.peg.1095 and g.2455.peg.290 and g.2455.peg.1661 and (g.2455.peg.307 or g.2455.peg.1321) and g.2455.peg.916 and g.2455.peg.1032 and g.2455.peg.637 and g.2455.peg.1053 and g.2455.peg.420 and g.2455.peg.1232 and g.2455.peg.553 and g.2455.peg.1615 and g.2455.peg.475 and g.2455.peg.1124 and g.2455.peg.1068 and g.2455.peg.1011 and g.2455.peg.519 and g.2455.peg.510 and g.2455.peg.1261 and g.2455.peg.1120 and g.2455.peg.1544 and g.2455.peg.723 and g.2455.peg.1604 and g.2455.peg.389 and g.2455.peg.1701 and g.2455.peg.1172 and g.2455.peg.1585 and g.2455.peg.1368 and g.2455.peg.1391 and g.2455.peg.1481 and g.2455.peg.1407 and g.2455.peg.1416 and g.2455.peg.302 and g.2455.peg.1578 and g.2455.peg.365 and g.2455.peg.1079 and g.2455.peg.1201 and unknown gene and (g.2455.peg.190 or g.2455.peg.1050 or g.2455.peg.1432) and g.2455.peg.1000 and g.2455.peg.1305 and g.2455.peg.1436 and g.2455.peg.1682 and g.2455.peg.1133 and g.2455.peg.789 and g.2455.peg.1538 and g.2455.peg.287 and g.2455.peg.1414 and g.2455.peg.1076 and g.2455.peg.465 and g.2455.peg.1137 and g.2455.peg.303 and g.2455.peg.1186 and g.2455.peg.759 and g.2455.peg.1052 and g.2455.peg.1531 and g.2455.peg.1005 and g.2455.peg.1058 and g.2455.peg.1382 and g.2455.peg.1194 and g.2455.peg.1276 and g.2455.peg.1275 and g.2455.peg.1222.
- → RNA transcription in the cytosol. RNA transcription, encoded by g.2455.peg.1662 and g.2455.peg.1035 and g.2455.peg.981 and unknown genes and g.2455.peg.1331 and g.2455.peg.188 and g.2455.peg.1402 and g.2455.peg.160 and g.2455.peg.238 and g.2455.peg.1044 and g.2455.peg.1497 and g.2455.peg.914.
Boundary reactions, cytosol, leaves the system: 5-Methylthio-D-ribose; Hydroquinone; L-homocysteine.
Boundary reactions, cytosol, both ways: 4,5-dihydroxy-2,3-pentanedione; Produced biomass; Peptidoglycan polymer (n-1 subunits).
Boundary reactions, extracellular space, both ways: 1,2-Diacyl-sn-glycerol (dioctadecanoyl, n-C18:0); Propane-1,3-diol; meso-2,6-Diaminoheptanedioate; 2-Demethylmenaquinone 8; 2-Oxobutanoate; 3-methyl-2-oxopentanoate; 4-Aminobutanoate; 4-hydroxybenzoate; chenodeoxycholate; acetate; acetaldehyde; N-acetyl-D-glucosamine; Adenine; D-alanine; L-alanine; L-alanyl-L-aspartate; L-alanyl-L-glutamine; L-alanyl-L-glutamate; L-alanylglycine; L-alanyl-L-histidine; L-alanyl-L-leucine; L-alanyl-L-threonine; Arbutin; L-argininium(1+); L-asparagine; L-aspartate(1-); calcium(2+); Cadmium; L-cysteinylglycine; Cholate; Chloride; carbon dioxide; Co2+; cytosine; Cu2+; L-cysteine; Cytidine; 2-deoxyadenosine; glycochenodeoxycholate; Deoxyguanosine; Diacetyl; 2-deoxy-D-ribose; ethanol; Fe2+; Fe3+; Folate; Formate; D-Fructose; D-Galactose; galactitol; D-Glucosamine; glycolaldehyde; glycocholate; D-glucose; L-glutamine; L-glutamate(1-); Glycine; Glycyl-L-asparagine; Glycyl-L-aspartate; Glycerol; Gly-Cys; Glycyl-L-glutamine; Glycyl-L-glutamate; Glycylleucine; Glycyl-L-methionine; Glycylphenylalanine; Glycylproline; Glycyl-L-tyrosine; Guanine; proton; Water; Hg2+; L-histidine; L-isoleucine; potassium; (R)-lactate; (S)-lactate; L-leucine; L-lysinium(1+); Maltose; D-Mannose; mannotriose (beta-1,4); D-Methionine; L-methionine; L-methionyl-L-alanine; L-methionine-R-sulfoxide; L-Methionine Sulfoxide; magnesium; Mn2+; D-Mannitol; Menaquinone 8; Sodium; Nicotinate; Ammonium; O2; Ornithine; Lead; L-phenylalanine; Protoheme; hydrogenphosphate; (R)-Pantothenate; propionate; L-proline; Pyridoxamine; Pyridoxal; Pyridoxine; Ubiquinone-8; D-ribose; Riboflavin; Salicin; D-glucitol; D-serine; L-serine; Siroheme; sulfate; Spermidine; Stachyose; Succinate; Sucrose; Taurine; taurocholate; taurochenodeoxycholate; Thiamin; L-threonine; Thymidine; Trehalose; L-tryptophan; L-tyrosine; uracil; Uridine; L-valine; Xanthine; Zinc.

Genes: g.2455.peg.165, g.2455.peg.775, g.2455.peg.1635, g.2455.peg.129, g.2455.peg.1080, g.2455.peg.508, g.2455.peg.256, g.2455.peg.962, g.2455.peg.1467, g.2455.peg.202, g.2455.peg.454, g.2455.peg.212, g.2455.peg.108, g.2455.peg.940, g.2455.peg.1161, g.2455.peg.66, g.2455.peg.225, g.2455.peg.1594, g.2455.peg.1272, g.2455.peg.44, g.2455.peg.322, g.2455.peg.1364, g.2455.peg.534, g.2455.peg.856, g.2455.peg.1290, g.2455.peg.922, g.2455.peg.298, g.2455.peg.1688, g.2455.peg.1431, g.2455.peg.410, g.2455.peg.1397, g.2455.peg.1027, g.2455.peg.931, g.2455.peg.1322, g.2455.peg.469, g.2455.peg.61, g.2455.peg.697, g.2455.peg.227, g.2455.peg.1085, g.2455.peg.758, g.2455.peg.956, g.2455.peg.1095, g.2455.peg.290, g.2455.peg.1661, g.2455.peg.307, g.2455.peg.1321, g.2455.peg.916, g.2455.peg.1032, g.2455.peg.637, g.2455.peg.1053, g.2455.peg.420, g.2455.peg.1232, g.2455.peg.553, g.2455.peg.1615, g.2455.peg.475, g.2455.peg.1124, g.2455.peg.1068, g.2455.peg.1011, g.2455.peg.519, g.2455.peg.510, g.2455.peg.1261, g.2455.peg.1120, g.2455.peg.1544, g.2455.peg.723, g.2455.peg.1604, g.2455.peg.389, g.2455.peg.1701, g.2455.peg.1172, g.2455.peg.1585, g.2455.peg.1368, g.2455.peg.1391, g.2455.peg.1481, g.2455.peg.1407, g.2455.peg.1416, g.2455.peg.302, g.2455.peg.1578, g.2455.peg.365, g.2455.peg.1079, g.2455.peg.1201, g.2455.peg.190, g.2455.peg.1050, g.2455.peg.1432, g.2455.peg.1000, g.2455.peg.1305, g.2455.peg.1436, g.2455.peg.1682, g.2455.peg.1133, g.2455.peg.789, g.2455.peg.1538, g.2455.peg.287, g.2455.peg.1414, g.2455.peg.1076, g.2455.peg.465, g.2455.peg.1137, g.2455.peg.303, g.2455.peg.1186, g.2455.peg.759, g.2455.peg.1052, g.2455.peg.1531, g.2455.peg.1005, g.2455.peg.1058, g.2455.peg.1382, g.2455.peg.1194, g.2455.peg.1276, g.2455.peg.1275, g.2455.peg.1222, g.2455.peg.1662, g.2455.peg.1035, g.2455.peg.981, g.2455.peg.1331, g.2455.peg.188, g.2455.peg.1402, g.2455.peg.160, g.2455.peg.238, g.2455.peg.1044, g.2455.peg.1497, g.2455.peg.914

Subsystem: Exchange/demand reaction